One subsystem of Roseburia intestinalis L1-82 (danielriosgarza/hungerGamesModel), a genome-scale metabolic model of Roseburia intestinalis: 12 reactions and 12 genes.

1. altronate hydrolase, EC 4.2.1.7
   D-Altronate -> 2-Dehydro-3-deoxy-D-gluconate + H2O  (cytoplasm)
   Genes: 536231.75.peg.1946

2. 2-dehydro-3-deoxygluconokinase, EC 2.7.1.178, 2.7.1.45
   2-Dehydro-3-deoxy-D-gluconate + ATP -> 2-Dehydro-3-deoxy-D-gluconate 6-phosphate + ADP + H+  (cytoplasm)
   Genes: 536231.75.peg.3330

3. L-arabinose isomerase, EC 5.3.1.4, 5.3.1.5
   L-arabinose <-> L-Ribulose  (cytoplasm)
   Genes: 536231.75.peg.1369

4. glucuronate isomerase (D-glucuronate), EC 5.3.1.12
   D-glucuronate <-> D-Fructuronate  (cytoplasm)
   Genes: 536231.75.peg.1943

5. Mannonate oxidoreductase, EC 1.1.1.57
   D-Mannonate + NAD+ <-> D-Fructuronate + H+ + NADH  (cytoplasm)
   Genes: 536231.75.peg.746 or (536231.75.peg.4162 and 536231.75.peg.4162)

6. glucuronate isomerase (D-galacturonate), EC 5.3.1.12
   D-Galacturonate <-> D-Tagaturonate  (cytoplasm)
   Genes: 536231.75.peg.1943

7. tagaturonate reductase, EC 1.1.1.58
   D-Altronate + NAD+ <-> H+ + NADH + D-Tagaturonate  (cytoplasm)
   Genes: 536231.75.peg.1945

8. D-mannonate hydrolyase, EC 4.2.1.8
   D-Mannonate -> 2-Dehydro-3-deoxy-D-gluconate + H2O  (cytoplasm)
   Genes: 536231.75.peg.4161 or 536231.75.peg.739

9. L-ribulose-5-phosphate 3-epimerase
   L-Ribulose 5-phosphate <-> L-Xylulose 5-phosphate  (cytoplasm)
   Genes: 536231.75.peg.1492

10. L-ribulose-phosphate 4-epimerase, EC 5.1.3.4
   L-Ribulose 5-phosphate <-> D-xylulose 5-phosphate(2-)  (cytoplasm)
   Genes: 536231.75.peg.1373

11. UDPglucoseNAD+ oxidoreductase
   H2O + 2 NAD+ + UDPglucose <-> 3 H+ + 2 NADH + UDP-D-glucuronate  (cytoplasm)
   Genes: 536231.75.peg.3385

12. xylose isomerase, EC 5.3.1.5
   aldehydo-D-xylose <-> D-xylulose  (cytoplasm)

Subsystem: Pentose and glucuronate interconversions